Pathway: Purine metabolism - Thermus thermophilus SG0.5JP17-16
KEGG pathway tts00230
Organism: Thermus thermophilus SG0.5JP17-16 (Prokaryotes > Bacteria > Deinococcota > Thermus)
Derived from the reference map by orthology, which does not show that the pathway is active here.
Class: Metabolism > Nucleotide metabolism

De novo purine biosynthesis, PRPP + glutamine => IMP (module M00048, complete in this genome)
(1) 5-Phospho-alpha-D-ribose 1-diphosphate + L-Glutamine => 5-Phosphoribosylamine. 5-Phosphoribosylamine + Diphosphate + L-Glutamate <=> L-Glutamine + 5-Phospho-alpha-D-ribose 1-diphosphate + H2O (R01072, EC 2.4.2.14). Catalysed by amidophosphoribosyltransferase: Ththe16_1541.
(2) 5-Phosphoribosylamine => 5'-Phosphoribosylglycinamide. ATP + 5-Phosphoribosylamine + Glycine <=> ADP + Orthophosphate + 5'-Phosphoribosylglycinamide (R04144, EC 6.3.4.13). Catalysed by phosphoribosylamine---glycine ligase: Ththe16_0817.
(3) 5'-Phosphoribosylglycinamide => 5'-Phosphoribosyl-N-formylglycinamide. 10-Formyltetrahydrofolate + 5'-Phosphoribosylglycinamide <=> Tetrahydrofolate + 5'-Phosphoribosyl-N-formylglycinamide (R04325, EC 2.1.2.2). Catalysed by phosphoribosylglycinamide formyltransferase 1: Ththe16_0816.
(4) 5'-Phosphoribosyl-N-formylglycinamide => 2-(Formamido)-N1-(5'-phosphoribosyl)acetamidine. ATP + 5'-Phosphoribosyl-N-formylglycinamide + L-Glutamine + H2O <=> ADP + Orthophosphate + 2-(Formamido)-N1-(5'-phosphoribosyl)acetamidine + L-Glutamate (R04463, EC 6.3.5.3). Catalysed by phosphoribosylformylglycinamidine synthase subunit PurS: Ththe16_1537; phosphoribosylformylglycinamidine synthase subunit PurQ / glutaminase: Ththe16_1538; phosphoribosylformylglycinamidine synthase subunit PurL: Ththe16_1540.
(5) 2-(Formamido)-N1-(5'-phosphoribosyl)acetamidine => Aminoimidazole ribotide. ATP + 2-(Formamido)-N1-(5'-phosphoribosyl)acetamidine <=> ADP + Orthophosphate + Aminoimidazole ribotide (R04208, EC 6.3.3.1). Catalysed by phosphoribosylformylglycinamidine cyclo-ligase: Ththe16_0013.
(6) Aminoimidazole ribotide => 5-Carboxyamino-1-(5-phospho-D-ribosyl)imidazole. ATP + Aminoimidazole ribotide + HCO3- <=> ADP + Orthophosphate + 5-Carboxyamino-1-(5-phospho-D-ribosyl)imidazole (R07404, EC 6.3.4.18). Catalysed by 5-(carboxyamino)imidazole ribonucleotide synthase: Ththe16_0512.
(7) 5-Carboxyamino-1-(5-phospho-D-ribosyl)imidazole <=> 1-(5-Phospho-D-ribosyl)-5-amino-4-imidazolecarboxylate (R07405, EC 5.4.99.18). Catalysed by 5-(carboxyamino)imidazole ribonucleotide mutase: Ththe16_0513.
(8) 1-(5-Phospho-D-ribosyl)-5-amino-4-imidazolecarboxylate <=> 1-(5'-Phosphoribosyl)-5-amino-4-(N-succinocarboxamide)-imidazole. ATP + 1-(5-Phospho-D-ribosyl)-5-amino-4-imidazolecarboxylate + L-Aspartate <=> ADP + Orthophosphate + 1-(5'-Phosphoribosyl)-5-amino-4-(N-succinocarboxamide)-imidazole (R04591, EC 6.3.2.6). Catalysed by phosphoribosylaminoimidazole-succinocarboxamide synthase: Ththe16_1536.
(9) 1-(5'-Phosphoribosyl)-5-amino-4-(N-succinocarboxamide)-imidazole <=> 1-(5'-Phosphoribosyl)-5-amino-4-imidazolecarboxamide. 1-(5'-Phosphoribosyl)-5-amino-4-(N-succinocarboxamide)-imidazole <=> Fumarate + 1-(5'-Phosphoribosyl)-5-amino-4-imidazolecarboxamide (R04559, EC 4.3.2.2). Catalysed by adenylosuccinate lyase: Ththe16_1533.
(10) 1-(5'-Phosphoribosyl)-5-amino-4-imidazolecarboxamide => 1-(5'-Phosphoribosyl)-5-formamido-4-imidazolecarboxamide. 10-Formyltetrahydrofolate + 1-(5'-Phosphoribosyl)-5-amino-4-imidazolecarboxamide <=> Tetrahydrofolate + 1-(5'-Phosphoribosyl)-5-formamido-4-imidazolecarboxamide (R04560, EC 2.1.2.3). Catalysed by phosphoribosylaminoimidazolecarboxamide formyltransferase / IMP cyclohydrolase: Ththe16_0920.
(11) 1-(5'-Phosphoribosyl)-5-formamido-4-imidazolecarboxamide <=> IMP. IMP + H2O <=> 1-(5'-Phosphoribosyl)-5-formamido-4-imidazolecarboxamide (R01127, EC 3.5.4.10). Catalysed by phosphoribosylaminoimidazolecarboxamide formyltransferase / IMP cyclohydrolase: Ththe16_0920.

Guanine ribonucleotide biosynthesis, IMP => GDP,GTP (module M00050, complete in this genome)
(1) IMP => Xanthosine 5'-phosphate. IMP + NAD+ + H2O <=> Xanthosine 5'-phosphate + NADH + H+ (R01130, EC 1.1.1.205). Catalysed by IMP dehydrogenase: Ththe16_0432.
(2) Xanthosine 5'-phosphate => GMP. ATP + Xanthosine 5'-phosphate + Ammonia <=> AMP + Diphosphate + GMP (R01230, EC 6.3.5.2). Catalysed by GMP synthase (glutamine-hydrolysing): Ththe16_1570. Alternatively: ATP + Xanthosine 5'-phosphate + L-Glutamine + H2O <=> AMP + Diphosphate + GMP + L-Glutamate (R01231, EC 6.3.5.2). Catalysed by GMP synthase (glutamine-hydrolysing): Ththe16_1570.
(3) GMP <=> GDP. ATP + GMP <=> ADP + GDP (R00332, EC 2.7.4.8). Catalysed by guanylate kinase: Ththe16_1580.
(4) GDP <=> GTP. ATP + GDP <=> ADP + GTP (R00330, EC 2.7.4.6). Catalysed by nucleoside-diphosphate kinase: Ththe16_0203.

Adenine ribonucleotide biosynthesis, IMP => ADP,ATP (module M00049, complete in this genome)
(1) IMP => N6-(1,2-Dicarboxyethyl)-AMP. GTP + IMP + L-Aspartate <=> GDP + Orthophosphate + N6-(1,2-Dicarboxyethyl)-AMP (R01135, EC 6.3.4.4). Catalysed by adenylosuccinate synthase: Ththe16_0169.
(2) N6-(1,2-Dicarboxyethyl)-AMP => AMP. N6-(1,2-Dicarboxyethyl)-AMP <=> Fumarate + AMP (R01083, EC 4.3.2.2). Catalysed by adenylosuccinate lyase: Ththe16_1533.
(3) AMP <=> ADP. ATP + AMP <=> 2 ADP (R00127, EC 2.7.4.3). Catalysed by adenylate kinase: Ththe16_1689.
(4) ADP <=> ATP. ATP + NDP <=> ADP + Nucleoside triphosphate (R00331, EC 2.7.4.6). Catalysed by nucleoside-diphosphate kinase: Ththe16_0203.

Deoxyribonucleotide biosynthesis, ADP/GDP/CDP/UDP => dATP/dGTP/dCTP/dUTP (module M00053, complete in this genome)
(1) ADP => dADP. dADP + Thioredoxin disulfide + H2O <=> Thioredoxin + ADP (R02017, EC 1.17.4.1). Catalysed by ribonucleoside-diphosphate reductase alpha chain: Ththe16_0311, Ththe16_1990; ribonucleoside-diphosphate reductase beta chain: Ththe16_1989.
(2) dADP <=> dATP. ATP + dADP <=> ADP + dATP (R01137, EC 2.7.4.6). Catalysed by nucleoside-diphosphate kinase: Ththe16_0203.
(3) New starting compound: GDP => dGDP. dGDP + Thioredoxin disulfide + H2O <=> GDP + Thioredoxin (R02019, EC 1.17.4.1). Catalysed by ribonucleoside-diphosphate reductase alpha chain: Ththe16_0311, Ththe16_1990; ribonucleoside-diphosphate reductase beta chain: Ththe16_1989.
(4) dGDP <=> dGTP. ATP + dGDP <=> ADP + dGTP (R01857, EC 2.7.4.6). Catalysed by nucleoside-diphosphate kinase: Ththe16_0203.
(5) New starting compound: CDP => dCDP. dCDP + Thioredoxin disulfide + H2O <=> Thioredoxin + CDP (R02024, EC 1.17.4.1). Catalysed by ribonucleoside-diphosphate reductase alpha chain: Ththe16_0311, Ththe16_1990; ribonucleoside-diphosphate reductase beta chain: Ththe16_1989.
(6) dCDP => dCTP. ATP + dCDP <=> ADP + dCTP (R02326, EC 2.7.4.6). Catalysed by nucleoside-diphosphate kinase: Ththe16_0203.
(7) New starting compound: UDP => dUDP. dUDP + Thioredoxin disulfide + H2O <=> Thioredoxin + UDP (R02018, EC 1.17.4.1). Catalysed by ribonucleoside-diphosphate reductase alpha chain: Ththe16_0311, Ththe16_1990; ribonucleoside-diphosphate reductase beta chain: Ththe16_1989.
(8) dUDP => dUTP. ATP + dUDP <=> ADP + dUTP (R02331, EC 2.7.4.6). Catalysed by nucleoside-diphosphate kinase: Ththe16_0203.

Adenine ribonucleotide degradation, AMP => Urate (module M00958, partly present)
(1) AMP => IMP. Reaction R00181. No gene is listed for this step.
(2) IMP => Inosine. IMP + H2O <=> Inosine + Orthophosphate (R01126, EC 3.1.3.5). Catalysed by 5'/3'-nucleotidase: Ththe16_0019, Ththe16_2297; 5'-nucleotidase / UDP-sugar diphosphatase: Ththe16_1340.
(3) From the substrate of step 1: AMP => Adenosine. AMP + H2O <=> Adenosine + Orthophosphate (R00183, EC 3.1.3.5). Catalysed by 5'/3'-nucleotidase: Ththe16_0019, Ththe16_2297; 5'-nucleotidase / UDP-sugar diphosphatase: Ththe16_1340.
(4) Adenosine => Inosine. Adenosine + H2O <=> Inosine + Ammonia (R01560, EC 3.5.4.4). Catalysed by purine-nucleoside/S-methyl-5'-thioadenosine phosphorylase / adenosine deaminase: Ththe16_0018.
(5) Inosine <=> Hypoxanthine. Inosine + Orthophosphate <=> Hypoxanthine + alpha-D-Ribose 1-phosphate (R01863, EC 2.4.2.1). Catalysed by purine-nucleoside phosphorylase: Ththe16_0564; purine-nucleoside phosphorylase: Ththe16_1446; purine-nucleoside/S-methyl-5'-thioadenosine phosphorylase / adenosine deaminase: Ththe16_0018.
(6) Hypoxanthine => Xanthine. Reaction R01768 or R01769. No gene is listed for this step.
(7) Xanthine => Urate. Reaction R02103 or R02107. No gene is listed for this step.

Guanine ribonucleotide degradation, GMP => Urate (module M00959, partly present)
(1) GMP => Guanosine. GMP + H2O <=> Guanosine + Orthophosphate (R01227, EC 3.1.3.5). Catalysed by 5'/3'-nucleotidase: Ththe16_0019, Ththe16_2297; 5'-nucleotidase / UDP-sugar diphosphatase: Ththe16_1340.
(2) Guanosine <=> Guanine. Guanosine + Orthophosphate <=> Guanine + alpha-D-Ribose 1-phosphate (R02147, EC 2.4.2.1). Catalysed by purine-nucleoside phosphorylase: Ththe16_0564; purine-nucleoside phosphorylase: Ththe16_1446; purine-nucleoside/S-methyl-5'-thioadenosine phosphorylase / adenosine deaminase: Ththe16_0018.
(3) Guanine => Xanthine. Reaction R01676. No gene is listed for this step.
(4) Xanthine => Urate. Reaction R02103 or R02107. No gene is listed for this step.

Further reactions
  D-Ribose 5-phosphate => 5-Phospho-alpha-D-ribose 1-diphosphate. ATP + D-Ribose 5-phosphate <=> AMP + 5-Phospho-alpha-D-ribose 1-diphosphate (R01049, EC 2.7.6.1). Catalysed by ribose-phosphate pyrophosphokinase: Ththe16_1565, Ththe16_1657.
  Hypoxanthine => IMP. IMP + Diphosphate <=> Hypoxanthine + 5-Phospho-alpha-D-ribose 1-diphosphate (R01132, EC 2.4.2.8). Catalysed by hypoxanthine phosphoribosyltransferase: Ththe16_0171.
  Adenine <=> Deoxyadenosine. Deoxyadenosine + Orthophosphate <=> Adenine + 2-Deoxy-D-ribose 1-phosphate (R02557, EC 2.4.2.1). Catalysed by purine-nucleoside phosphorylase: Ththe16_0564; purine-nucleoside phosphorylase: Ththe16_1446.
  dAMP <=> dADP. ATP + dAMP <=> ADP + dADP (R01547, EC 2.7.4.3). Catalysed by adenylate kinase: Ththe16_1689.
  dAMP <=> Deoxyadenosine. dAMP + H2O <=> Deoxyadenosine + Orthophosphate (R02088, EC 3.1.3.5). Catalysed by 5'/3'-nucleotidase: Ththe16_0019, Ththe16_2297; 5'-nucleotidase / UDP-sugar diphosphatase: Ththe16_1340.
  Deoxyinosine <=> Hypoxanthine. Deoxyinosine + Orthophosphate <=> Hypoxanthine + 2-Deoxy-D-ribose 1-phosphate (R02748, EC 2.4.2.1). Catalysed by purine-nucleoside phosphorylase: Ththe16_0564; purine-nucleoside phosphorylase: Ththe16_1446.
  Adenosine <=> Adenine. Adenosine + Orthophosphate <=> Adenine + alpha-D-Ribose 1-phosphate (R01561, EC 2.4.2.1). Catalysed by purine-nucleoside phosphorylase: Ththe16_0564; purine-nucleoside phosphorylase: Ththe16_1446; purine-nucleoside/S-methyl-5'-thioadenosine phosphorylase / adenosine deaminase: Ththe16_0018.
  Xanthine => Xanthosine 5'-phosphate. Xanthosine 5'-phosphate + Diphosphate <=> Xanthine + 5-Phospho-alpha-D-ribose 1-diphosphate (R02142, EC 2.4.2.8). Catalysed by hypoxanthine phosphoribosyltransferase: Ththe16_0171.
  Xanthosine 5'-phosphate => Xanthosine. Xanthosine 5'-phosphate + H2O <=> Xanthosine + Orthophosphate (R02719, EC 3.1.3.5). Catalysed by 5'/3'-nucleotidase: Ththe16_0019, Ththe16_2297; 5'-nucleotidase / UDP-sugar diphosphatase: Ththe16_1340.
  Xanthosine <=> Xanthine. Xanthosine + Orthophosphate <=> Xanthine + alpha-D-Ribose 1-phosphate (R02297, EC 2.4.2.1). Catalysed by purine-nucleoside phosphorylase: Ththe16_0564; purine-nucleoside phosphorylase: Ththe16_1446.
  P1,P4-Bis(5'-adenosyl)tetraphosphate => ATP. P1,P4-Bis(5'-adenosyl)tetraphosphate + H2O <=> ATP + AMP (R00184, EC 3.6.1.61). Catalysed by diadenosine hexaphosphate hydrolase (ATP-forming): Ththe16_1884.
  Guanine => GMP. GMP + Diphosphate <=> Guanine + 5-Phospho-alpha-D-ribose 1-diphosphate (R01229, EC 2.4.2.8). Catalysed by hypoxanthine phosphoribosyltransferase: Ththe16_0171.
  dGTP => dGMP. dGTP + H2O <=> dGMP + Diphosphate (R01855, EC 3.6.1.-). Catalysed by XTP/dITP diphosphohydrolase: Ththe16_1671.
  dGMP <=> Deoxyguanosine. dGMP + H2O <=> Deoxyguanosine + Orthophosphate (R01968, EC 3.1.3.5). Catalysed by 5'/3'-nucleotidase: Ththe16_0019, Ththe16_2297; 5'-nucleotidase / UDP-sugar diphosphatase: Ththe16_1340.
  dGMP <=> dGDP. ATP + dGMP <=> ADP + dGDP (R02090, EC 2.7.4.8). Catalysed by guanylate kinase: Ththe16_1580.
  N6-Succino-2-amino-2'-deoxyadenylate => dZMP. N6-Succino-2-amino-2'-deoxyadenylate <=> dZMP + Fumarate (R12851, EC 4.3.2.2). Catalysed by adenylosuccinate lyase: Ththe16_1533.
  dZMP => dZDP. dZMP + ATP <=> dZDP + ADP (R12852, EC 2.7.4.8). Catalysed by guanylate kinase: Ththe16_1580.
  dZDP => dZTP. dZDP + ATP <=> dZTP + ADP (R12853, EC 2.7.4.6). Catalysed by nucleoside-diphosphate kinase: Ththe16_0203.
  Deoxyguanosine <=> Guanine. Deoxyguanosine + Orthophosphate <=> Guanine + 2-Deoxy-D-ribose 1-phosphate (R01969, EC 2.4.2.1). Catalysed by purine-nucleoside phosphorylase: Ththe16_0564; purine-nucleoside phosphorylase: Ththe16_1446.
  dGTP => Deoxyguanosine. dGTP + H2O <=> Deoxyguanosine + Triphosphate (R01856, EC 3.1.5.1). Catalysed by dGTPase: Ththe16_0411.
  GTP => Guanosine 3'-diphosphate 5'-triphosphate. ATP + GTP <=> AMP + Guanosine 3'-diphosphate 5'-triphosphate (R00429, EC 2.7.6.5). Catalysed by GTP diphosphokinase / guanosine-3',5'-bis(diphosphate) 3'-diphosphatase: Ththe16_1734.
  Guanosine 3',5'-bis(diphosphate) <=> GDP. Guanosine 3',5'-bis(diphosphate) + H2O <=> GDP + Diphosphate (R00336, EC 3.1.7.2). Catalysed by GTP diphosphokinase / guanosine-3',5'-bis(diphosphate) 3'-diphosphatase: Ththe16_1734.
  IDP <=> ITP. ATP + IDP <=> ADP + ITP (R00722, EC 2.7.4.6). Catalysed by nucleoside-diphosphate kinase: Ththe16_0203.
  ITP => IMP. ITP + H2O <=> IMP + Diphosphate (R00720, EC 3.6.1.66). Catalysed by XTP/dITP diphosphohydrolase: Ththe16_1671.
  ADP-ribose => D-Ribose 5-phosphate. ADP-ribose + H2O <=> AMP + D-Ribose 5-phosphate (R01054, EC 3.6.1.13, 3.6.1.-). Catalysed by ADP-ribose diphosphatase: Ththe16_0527, Ththe16_0868.
  alpha-D-Ribose 1-phosphate <=> D-Ribose 5-phosphate (R01057, EC 5.4.2.2, 5.4.2.7). Catalysed by phosphoglucomutase: Ththe16_0024; phosphopentomutase: Ththe16_0053.
  XTP => Xanthosine 5'-phosphate. XTP + H2O <=> Xanthosine 5'-phosphate + Diphosphate (R02720, EC 3.6.1.66). Catalysed by XTP/dITP diphosphohydrolase: Ththe16_1671.
  dIDP <=> dITP. ATP + dIDP <=> ADP + dITP (R03530, EC 2.7.4.6). Catalysed by nucleoside-diphosphate kinase: Ththe16_0203.
  dITP => 2'-Deoxyinosine 5'-phosphate. dITP + H2O <=> 2'-Deoxyinosine 5'-phosphate + Diphosphate (R03531, EC 3.6.1.66). Catalysed by XTP/dITP diphosphohydrolase: Ththe16_1671.
  2',3'-Cyclic AMP => 3'-AMP. 2',3'-Cyclic AMP + H2O <=> 3'-AMP (R03537, EC 3.1.4.16). Catalysed by 2',3'-cyclic-nucleotide 2'-phosphodiesterase / phosphoenolpyruvate phosphatase: Ththe16_0630.
  3'-AMP => Adenosine. 3'-AMP + H2O <=> Adenosine + Orthophosphate (R01562, EC 3.1.3.6). Catalysed by 5'/3'-nucleotidase: Ththe16_0019, Ththe16_2297.
  2',3'-Cyclic GMP => Guanosine 3'-phosphate. 2',3'-Cyclic GMP + H2O <=> Guanosine 3'-phosphate (R05135, EC 3.1.4.16). Catalysed by 2',3'-cyclic-nucleotide 2'-phosphodiesterase / phosphoenolpyruvate phosphatase: Ththe16_0630.
  Guanosine 3'-phosphate => Guanosine. Guanosine 3'-phosphate + H2O <=> Guanosine + Orthophosphate (R02148, EC 3.1.3.6). Catalysed by 5'/3'-nucleotidase: Ththe16_0019, Ththe16_2297.
  Sulfate => Adenylyl sulfate. ATP + Sulfate <=> Diphosphate + Adenylyl sulfate (R00529, EC 2.7.7.4). Catalysed by sulfate adenylyltransferase: Ththe16_0669.

Modules complete in this genome
  De novo purine biosynthesis, PRPP + glutamine => IMP (M00048)
  Adenine ribonucleotide biosynthesis, IMP => ADP,ATP (M00049)
  Guanine ribonucleotide biosynthesis, IMP => GDP,GTP (M00050)
  Deoxyribonucleotide biosynthesis, ADP/GDP/CDP/UDP => dATP/dGTP/dCTP/dUTP (M00053)
  PRPP biosynthesis, ribose-5P => PRPP (M00005)
